One subsystem of Chlamydia_trachomatis_D/UW-3/CX_SEED_model (dengxiao01/model_contorl), a genome-scale metabolic model of Chlamydia trachomatis D/UW-3/CX: 6 reactions and 2 genes.
The model file names no subsystems; reactions are grouped by the subsystem or pathway that their identifiers have in BiGG, VMH, KEGG or MetaCyc, so a group may be only a fragment of its pathway.

reaction | equation | compartment | EC | gene rule | PMID
mnxr123344c3 | L-alanine + L-aspartate ⇌ L-alanyl-L-aspartate + H2O | cytoplasm | 3.4.13.18 | peg.46 or peg.871 | -
mnxr137141c3 | L-alanine + L-methionine ⇌ Met L ala L + H2O | cytoplasm | - | peg.46 or peg.871 | -
mnxr137142c3 | Gly pro L + H2O → L-proline + glycine | cytoplasm | - | peg.46 or peg.871 | -
mnxr137140c3 | glycine + L-glutamate ⇌ Gly glu L + H2O | cytoplasm | - | peg.46 or peg.871 | -
mnxr137145c3 | L-asparagine + glycine ⇌ Gly asn L + H2O | cytoplasm | - | peg.46 or peg.871 | -
mnxr137143c3 | L-alanine + L-glutamate ⇌ Ala L glu L + H2O | cytoplasm | - | peg.46 or peg.871 | -

Subsystem: Amino Acid Metabolism